Tryptophan metabolism in Pseudomonas aeruginosa PAO1
Subsystem of iPAE1146_1 (CMMrB/MetabolicNetworkCCBH4851), a genome-scale metabolic model of Pseudomonas aeruginosa PAO1. It holds 3 reactions and 3 genes.

- O2 + L-Tryptophan => N-Formylkynurenine in the cytoplasm. L-tryptophan:oxygen 2,3-oxidoreductase (decyclizing) (EC 1.13.11.11, 1.13.11.52), encoded by kynA [PA2579].
- H2O + N-Formylkynurenine <=> H+ + Formate + L-Kynurenine in the cytoplasm. N-Formyl-L-kynurenine amidohydrolase (EC 3.5.1.9), encoded by kynB [PA2081].
- H2O + L-Kynurenine => H+ + Anthranilate + L-Alanine in the cytoplasm. kynureninase (EC 3.7.1.3), encoded by kynU [PA2080].